glucosinolate biosynthesis from trihomomethionine in Stanieria cyanosphaera
Subsystem of Stanieria-Cyanosphaera (paromita98/RECONSTRUCTION-OF-GENOME-SCALE-METABOLIC-MODEL), a genome-scale metabolic model of Stanieria cyanosphaera. It holds 7 reactions and 1 gene.

reaction | equation | compartment | EC | gene rule | PMID
rxn00566_c0: L-Cysteine hydrogen-sulfide-lyase (deaminating; pyruvate-forming) | H2O + L-Cysteine => H+ + Pyruvate + NH3 + H2S | cytosol | 4.4.1.1, 4.4.1.28 | NC_019748_1_4295754_4296686 | -
rxn01735_c0: L-Cystine L-Cysteine-lyase (deaminating) | H2O + L-Cystine <=> Pyruvate + NH3 + Thiocysteine | cytosol | 4.4.1.13, 4.4.1.6, 4.4.1.8 | - | -
rxn00950_c0: Cystathionine L-homocysteine-lyase (deaminating) | H2O + Cystathionine => Pyruvate + NH3 + Homocysteine | cytosol | 4.4.1.13, 4.4.1.6, 4.4.1.8 | - | -
rxn03379_c0: Selenocystathionine L-homocysteine-lyase (deaminating) | H2O + Selenocystathionine => Pyruvate + NH3 + Selenohomocysteine | cytosol | 4.4.1.13, 4.4.1.6, 4.4.1.8 | - | -
rxn06282_c0: S-Alkyl-L-cysteine alkylthiol-lyase (deaminating) | H2O + H+ + S-Alkyl-L-cysteine => Pyruvate + NH3 + Alkyl thiol | cytosol | 4.4.1.13, 4.4.1.6, 4.4.1.8 | - | -
rxn06404_c0: RS-CH2-CH(NH3+)COO- thiol-lyase (deaminating) | H2O + H+ + S-Aryl-L-cysteine => Pyruvate + NH3 + RSH | cytosol | 4.4.1.13, 4.4.1.6, 4.4.1.8 | - | -
rxn15166_c0: L-cystathionine L-homocysteine-lyase (deaminating; pyruvate-forming) | H2O + (2R)-2-azaniumyl-4-{[(2R)-2-azaniumyl-2-carboxylatoethyl]sulfanyl}butanoate => Pyruvate + NH3 + Homocysteine | cytosol | 4.4.1.13, 4.4.1.6, 4.4.1.8 | - | -